Organism: Rattus norvegicus
Category: Metabolic

Description
A triglyceride (TG, triacylglycerol, TAG, or triacylglyceride) is an ester derived from glycerol and three fatty acids. Triglycerides are the main constituents of body fat in humans and other animals, as well as vegetable fat. They are also present in the blood to enable the bidirectional transference of adipose fat and blood glucose from the liver, and are a major component of human skin oils (Wikipedia). De novo biosynthesis of triglycerides is also known as the phosphatidic acid pathway, and it is mainly associated with the liver and adipose tissue. All membrane-localized enzymes are coloured dark green in the image. First, dihydroxyacetone phosphate (or glycerone phosphate) from glycolysis is used by the cytosolic enzyme glycerol-3-phosphate dehydrogenase [NAD(+)] to synthesize sn-glycerol 3-phosphate. Second, the mitochondrial outer membrane enzyme glycerol-3-phosphate acyltransferase esterifies an acyl-group to the sn-1 position of sn-glycerol 3-phosphate to form 1-acyl-sn-glycerol 3-phosphate (lysophosphatidic acid or LPA). The next three steps are localized to the endoplasmic reticulum membrane. The enzyme 1-acyl-sn-glycerol-3-phosphate acyltransferase converts LPA into phosphatidic acid (1,2-diacyl-sn-glycerol 3-phosphate) by esterifying an acyl-group to the sn-2 position of the glycerol backbone. Next, magnesium-dependent phosphatidate phosphatase catalyzes the conversion of phosphatidic acid into diacylglycerol. Last, the enzyme diacylglycerol O-acyltransferase synthesizes triacylglycerol from diacylglycerol and a fatty acyl-CoA.

Reactions
1. NADH + Dihydroxyacetone phosphate + Hydrogen Ion => NAD + Glycerol 3-phosphate; catalysed by Glycerol-3-phosphate dehydrogenase [NAD(+)], cytoplasmic (Gpd1l)
2. Myristoleoyl-CoA + Glycerol 3-phosphate => Coenzyme A + LPA(14:1(9Z)/0:0); catalysed by Glycerol-3-phosphate acyltransferase 2, mitochondrial (Gpat2)
3. Transport: LPA(14:1(9Z)/0:0) [Mitochondrial Outer Membrane] => LPA(14:1(9Z)/0:0) [Endoplasmic Reticulum Membrane]
4. alpha-Linolenoyl-CoA + LPA(14:1(9Z)/0:0) => Coenzyme A + PA(14:1(9Z)/18:3(9Z,12Z,15Z)); catalysed by 1-acylglycerol-3-phosphate O-acyltransferase 1
5. Water + PA(14:1(9Z)/18:3(9Z,12Z,15Z)) => DG(14:1(9Z)/18:3(9Z,12Z,15Z)/0:0) + Phosphate; catalysed by Lipin 2
6. DG(14:1(9Z)/18:3(9Z,12Z,15Z)/0:0) + Gondoyl-CoA => Coenzyme A + TG(14:1(9Z)/18:3(9Z,12Z,15Z)/20:1(11Z)); catalysed by Diacylglycerol O-acyltransferase (Dgat1)

Linked pathways
Glycolysis via Dihydroxyacetone phosphate

Proteins
Glycerol-3-phosphate dehydrogenase [NAD(+)] (Gpd1l, D3ZAP9); Glycerol-3-phosphate acyltransferase 2, mitochondrial (Gpat2, D3ZI76); 1-acylglycerol-3-phosphate O-acyltransferase 1; Lipin 2; Diacylglycerol O-acyltransferase 1 (Dgat1, Q9ERM3)

Metabolites
Coenzyme A; DG(14:1(9Z)/18:3(9Z,12Z,15Z)/0:0); Dihydroxyacetone phosphate; Glycerol 3-phosphate; Gondoyl-CoA; Hydrogen Ion; LPA(14:1(9Z)/0:0); Myristoleoyl-CoA; NAD; NADH; PA(14:1(9Z)/18:3(9Z,12Z,15Z)); Phosphate; TG(14:1(9Z)/18:3(9Z,12Z,15Z)/20:1(11Z)); Water; alpha-Linolenoyl-CoA

Pathway: De Novo Triacylglycerol Biosynthesis TG(14:1(9Z)/18:3(9Z,12Z,15Z)/20:1(11Z)) (SMP0088569, PW089588)